Cardiolipin Biosynthesis CL(14:1(9Z)/16:1(9Z)/20:0/20:4(5Z,8Z,11Z,14Z)) (SMP0097359, PW098382)

Organism: Drosophila melanogaster
Category: Metabolic

Description
Cardiolipin (CL) is an important component of the inner mitochondrial membrane where it constitutes about 20% of the total lipid composition. It is essential for the optimal function of numerous enzymes that are involved in mitochondrial energy metabolism (Wikipedia). Cardiolipin biosynthesis occurs mainly in the mitochondria, but there also exists an alternative synthesis route for CDP-diacylglycerol that takes place in the endoplasmic reticulum. This second route may supplement this pathway. All membrane-localized enzymes are coloured dark green in the image. First, dihydroxyacetone phosphate (or glycerone phosphate) from glycolysis is used by the cytosolic enzyme glycerol-3-phosphate dehydrogenase [NAD(+)] to synthesize sn-glycerol 3-phosphate. Second, the mitochondrial outer membrane enzyme glycerol-3-phosphate acyltransferase esterifies an acyl-group to the sn-1 position of sn-glycerol 3-phosphate to form 1-acyl-sn-glycerol 3-phosphate (lysophosphatidic acid or LPA). Third, the enzyme 1-acyl-sn-glycerol-3-phosphate acyltransferase converts LPA into phosphatidic acid (PA or 1,2-diacyl-sn-glycerol 3-phosphate) by esterifying an acyl-group to the sn-2 position of the glycerol backbone. PA is then transferred to the inner mitochondrial membrane to continue cardiolipin synthesis. Fourth, magnesium-dependent phosphatidate cytidylyltransferase catalyzes the conversion of PA into CDP-diacylglycerol. Fifth, CDP-diacylglycerol--glycerol-3-phosphate 3-phosphatidyltransferase synthesizes phosphatidylglycerophosphate (PGP). Sixth, phosphatidylglycerophosphatase and protein-tyrosine phosphatase dephosphorylates PGP to form phosphatidylglycerol (PG). Last, cardiolipin synthase catalyzes the synthesis of cardiolipin by transferring a phosphatidyl group from a second CDP-diacylglycerol to PG. It requires a divalent metal cation cofactor.

Proteins
Phosphatidate cytidylyltransferase (CdsA-RA, B6IDT4); BcDNA.GH07066 (mino, Q9Y137); 1-acyl-sn-glycerol-3-phosphate acyltransferase (Agpat1, Q9VYJ4); Glycerol-3-phosphate dehydrogenase [NAD(+)], cytoplasmic (Gpdh, Q9VML0); CDP-diacylglycerol--glycerol-3-phosphate 3-phosphatidyltransferase (PL D, Q9VE36); Phosphatidylglycerophosphatase and protein-tyrosine phosphatase 1 (PTPMT1, Q9VCI6); Probable cardiolipin synthase (CMP-forming) (CLS, Q9VBN4)

Metabolites
CDP-DG(14:1(9Z)/16:1(9Z)); CDP-DG(20:0/20:4(5Z,8Z,11Z,14Z)); CL(14:1(9Z)/16:1(9Z)/20:0/20:4(5Z,8Z,11Z,14Z)); Coenzyme A; Cytidine monophosphate; Cytidine triphosphate; Dihydroxyacetone phosphate; Glycerol 3-phosphate; Hydrogen Ion; LPA(14:1(9Z)/0:0); Myristoleoyl-CoA; NAD; NADH; PA(14:1(9Z)/16:1(9Z)); PG(14:1(9Z)/16:1(9Z)); PGP(14:1(9Z)/16:1(9Z)); Palmitoleyl-CoA; Phosphate; Pyrophosphate; Water

Steps
1. NADH + Dihydroxyacetone phosphate + Hydrogen Ion => NAD + Glycerol 3-phosphate; enzyme: Glycerol-3-phosphate dehydrogenase [NAD(+)], cytoplasmic (Gpdh)
2. Myristoleoyl-CoA + Glycerol 3-phosphate => Coenzyme A + LPA(14:1(9Z)/0:0); enzyme: BcDNA.GH07066 (mino)
3. LPA(14:1(9Z)/0:0) + Palmitoleyl-CoA => Coenzyme A + PA(14:1(9Z)/16:1(9Z)); enzyme: 1-acyl-sn-glycerol-3-phosphate acyltransferase (Agpat1)
4. Transport: PA(14:1(9Z)/16:1(9Z)) [Mitochondrial Outer Membrane] => PA(14:1(9Z)/16:1(9Z)) [Mitochondrial Inner Membrane]
5. PA(14:1(9Z)/16:1(9Z)) + Cytidine triphosphate => CDP-DG(14:1(9Z)/16:1(9Z)) + Pyrophosphate; enzyme: Phosphatidate cytidylyltransferase (CdsA-RA); EC 2.7.7.41
6. CDP-DG(14:1(9Z)/16:1(9Z)) + Glycerol 3-phosphate => PGP(14:1(9Z)/16:1(9Z)) + Cytidine monophosphate; enzyme: CDP-diacylglycerol--glycerol-3-phosphate 3-phosphatidyltransferase (PL D); EC 2.7.8.5
7. PGP(14:1(9Z)/16:1(9Z)) + Water => PG(14:1(9Z)/16:1(9Z)) + Phosphate; enzyme: Phosphatidylglycerophosphatase and protein-tyrosine phosphatase 1 (PTPMT1)
8. PG(14:1(9Z)/16:1(9Z)) + CDP-DG(20:0/20:4(5Z,8Z,11Z,14Z)) => Cytidine monophosphate + CL(14:1(9Z)/16:1(9Z)/20:0/20:4(5Z,8Z,11Z,14Z)); enzyme: Probable cardiolipin synthase (CMP-forming) (CLS)

Linked pathways
Glycolysis via Dihydroxyacetone phosphate